One subsystem of Model Exported from COBRA Toolbox (emilpaulitz/PCM), a genome-scale metabolic model of Arabidopsis thaliana: 4 reactions and 6 genes.

- Homocysteine + 5-Methyltetrahydropteroyltri-L-glutamate -> L-Methionine + Tetrahydropteroyltri-L-glutamate in the chloroplast. 5-Methyltetrahydropteroyltri-L-glutamate:L-homocysteine S-methyltransferase (EC 2.1.1.14), encoded by lcl_NC_052612.1_prot_XP_010054791.1_2709 or lcl_NC_052621.1_prot_XP_010031618.2_598 or lcl_NC_052621.1_prot_XP_039158687.1_599 or lcl_NC_052621.1_prot_XP_039158688.1_597. Rhea 21196, 21197; KEGG R04405; MetaNetX MNXR145603.
- Adenosine 5-triphosphate + Homoserine -> Adenosine 5-diphosphate + H+, proton + O-Phosphohomoserine in the chloroplast. H-Ser kinase (EC 2.7.1.39), encoded by LOC104419045. Rhea 13985, 13986; KEGG R01771; MetaNetX MNXR100737.
- Dehydroalanine -> 2-Iminopropanoate in the chloroplast. R11100 (EC 4.1.99.1, 4.1.99.2, 4.3.1.17, 4.3.3.8), encoded by P25306. Rhea 40667, 40668; KEGG R11100; MetaNetX MNXR114400. Evidence and GPR from Uniprot or BRENDA
- H2O, water + 2-Iminopropanoate -> Ammonia + Pyruvate in the chloroplast. 2-iminopropanoate aminohydrolase (EC 3.5.99.10, 4.1.99.1, 4.1.99.2, 4.3.1.17), encoded by P25306. Rhea 40671, 40672; KEGG R11099; MetaNetX MNXR114399. Evidence and GPR from Uniprot or BRENDA

Subsystem: MetaCyc:L-methionine biosynthesis II